One subsystem of AGORA2 Bacillus cereus VD021, a genome-scale metabolic model of Bacillus cereus VD021, version 2.01: 17 reactions and 27 genes.

reaction | equation | compartment | EC | gene rule | PMID
Allulose 6-phosphate epimerase | Allulose 6-phosphate <-> D-Fructose 6-phosphate | cytosol | 5.1.3, 5.1.3.- | IIC_RS07555 | -
ADP:D-fructose-6-phosphate 1-phosphotransferase | ADP + D-Fructose 6-phosphate <-> AMP + D-Fructose 1,6-bisphosphate + H+ | cytosol | - | WP_016101808.1 or IIC_RS14555 | -
ITP:D-fructose-6-phosphate 1-phosphotransferase | D-Fructose 6-phosphate + ITP(3-) <-> D-Fructose 1,6-bisphosphate + H+ + IDP(3-) | cytosol | - | IIC_RS21475 or WP_002009621.1 or IIC_RS21470 | -
Mannose-6-Phosphate Isomerase | D-Mannose 6-phosphate <-> D-Fructose 6-phosphate | cytosol | 5.3.1.8 | IIC_RS07120 | -
UTP:D-Fructose-6-Phosphate 1-Phosphotransferase | D-Fructose 6-phosphate + UTP -> D-Fructose 1,6-bisphosphate + H+ + UDP | cytosol | - | IIC_RS21475 or WP_002009621.1 or IIC_RS21470 | -
ATP:erythritol 4-phosphotransferase | ATP + Erythritol <-> ADP + D-Erythritol 4-phosphate | cytosol | - | IIC_RS12330 or WP_002011107.1 | -
D-Fructose 1-Phosphate D-Glyceraldehyde-3-Phosphate-Lyase | D-Fructose 1-phosphate <-> Dihydroxyacetone phosphate + D-Glyceraldehyde | cytosol | 4.1.2.13 | IIC_RS20620 | -
Triokinase | ATP + D-Glyceraldehyde -> ADP + Glyceraldehyde 3-phosphate + H+ | cytosol | 2.7.1.28 | IIC_RS13960 or IIC_RS29785 or IIC_RS17285 or WP_012260176.1 or IIC_RS10725 or IIC_RS15735 | -
Fructose-2, 6-Bisphosphate 2-Phosphatase | beta-D-fructofuranose 2,6-bisphosphate(4-) + H2O -> D-Fructose 6-phosphate + phosphate | cytosol | 3.1.3.46 | IIC_RS01770 | -
Fucokinase | ATP + L-fucose -> ADP + L-Fucose 1-phosphate + H+ | cytosol | 2.7.1.52 | IIC_RS03990 or WP_016100802.1 | -
L-fucose:NAD+ 1-oxidoreductase | L-fucose + NAD+ <-> L-Fucono-1,5-lactone + H+ + NADH | cytosol | - | WP_016100662.1 | -
mannose-1-phosphate guanylyltransferase | GTP + H+ + D-Mannose 1-phosphate -> GDP-alpha-D-mannose(2-) + Diphosphate | cytosol | 2.7.7.13 | IIC_RS00960 or IIC_RS00960 | -
Phosphomannomutase | D-Mannose 1-phosphate <-> D-Mannose 6-phosphate | cytosol | 5.4.2.8 | IIC_RS00960 | -
salicylaldehyde:NAD+ oxidoreductase | H2O + NAD+ + Salicylaldehyde <-> 2 H+ + NADH + Salicylic acid, o-Hydroxybenzoic acid | cytosol | - | WP_002014577.1 or IIC_RS03550 or WP_002141744.1 or IIC_RS16630 | -
xylose isomerase | D-glucose <-> D-Fructose | cytosol | 5.3.1.5 | WP_002015845.1 or IIC_RS18660 | -
Hexokinase (D-Fructose:ATP) | ATP + D-Fructose -> ADP + D-Fructose 6-phosphate + H+ | cytosol | 2.7.1.1, 2.7.1.4 | - | -
UTP:D-Tagatose 6-phosphate 1-phosphotransferase | D-Tagatose 6-phosphate + UTP <-> H+ + D-Tagatose 1,6-biphosphate + UDP | cytosol | - | IIC_RS21475 or WP_002009621.1 or IIC_RS21470 | -

Genes: WP_016101808.1, IIC_RS14555, IIC_RS07555, IIC_RS12330, WP_002011107.1, IIC_RS20620, IIC_RS01770, IIC_RS03990, WP_016100802.1, IIC_RS21475, WP_002009621.1, IIC_RS21470, WP_016100662.1, IIC_RS00960, IIC_RS07120, WP_002014577.1, IIC_RS03550, WP_002141744.1, IIC_RS16630, IIC_RS13960, IIC_RS29785, IIC_RS17285, WP_012260176.1, IIC_RS10725, IIC_RS15735, WP_002015845.1, IIC_RS18660

Subsystem: Fructose and mannose metabolism